BETA-ALANINE METABOLISM in an organism or community that the file does not name
Subsystem of reduced_model_S37 (LewisLabUCSD/iCHO3K), a genome-scale metabolic model of an organism or community that the file does not name. It holds 9 reactions and 23 genes.

reaction | equation | compartment | EC | gene rule | PMID
ABUTDm: Aminobutyraldehyde dehydrogenase (mitochondrial) | h2o + nicotinamide adenine dinucleotide + 4-aminobutanal → 2 proton + nicotinamide adenine dinucleotide - reduced + 4-aminobutanoate | mitochondrion | 1.2.1.-, 1.2.1.19, 1.2.1.3 | Aldh2 | -
PRPNCOAHYDm: Propenoyl-CoA hydrolase (m) | h2o + acryloyl-coa(4-) → 3-hydroxypropionyl-coa | mitochondrion | 4.2.1.116, 4.2.1.17 | Echs1 or (Hadha and Hadhb) or Auh or Ehhadh | -
r0596: 3-hydroxyisobutyryl-Coenzyme A hydrolase (mitochondrial) | h2o + 3-hydroxypropionyl-coa → coenzyme a + proton + 3-hydroxypropanoate | mitochondrion | 3.1.2.4 | Hibch | -
SPMDOX: Spermidine:(acceptor) oxidoreductase | h2o + o2 + spermidine → hydrogen peroxide + 4-aminobutanal + 1 3 diaminopropane c3h12n2 | cytosol | - | Smox | -
13DAMPPOX: 1,3-Diaminopropane:oxygen oxidoreductase (deaminating) | h2o + o2 + 1 3 diaminopropane c3h12n2 → ammonium + hydrogen peroxide + beta-aminopropion aldehyde | cytosol | - | Aoc3 or LOC100771382 or Aoc2 or LOC100763954 | -
BAMPPALDOX: beta-Aminopropion aldehyde:NAD+ oxidoreductase | h2o + nicotinamide adenine dinucleotide + beta-aminopropion aldehyde → 2 proton + nicotinamide adenine dinucleotide - reduced + beta-alanine | cytosol | - | LOC100757658 or Aldh7a1 or Aldh9a1 or Aldh1b1 or Aldh1a2 or LOC100761706 | -
CARNS1: carnosine synthase | atp c10h12n5o13p3 + beta-alanine + l-histidine → proton + phosphate + adp c10h12n5o10p2 + l-carnosine | cytosol | - | Carns1 | -
NBAHH_ir: Nalpha-(beta-alanyl)-L-histidine hydrolase IR | h2o + l-carnosine → beta-alanine + l-histidine | cytosol | - | Cndp1 or Cndp2 | -
ABUTD: Aminobutyraldehyde dehydrogenase | h2o + nicotinamide adenine dinucleotide + 4-aminobutanal → 2 proton + nicotinamide adenine dinucleotide - reduced + 4-aminobutanoate | cytosol | 1.2.1.-, 1.2.1.19, 1.2.1.3 | Aldh9a1 or LOC100761706 or LOC100768367 or LOC100768654 | -